Path2Models BMID000000142339: Aminobenzoate degradation
Organism: Mycobacterium canettii CIPT 140070017
5 reactions and 27 genes.
The model assigns no subsystems; reactions are grouped by the KEGG pathway of their KEGG reaction, so a group may be only a fragment of its pathway. Arrows are two-way because the pipeline did not curate directions.

1. (S)-3-Hydroxybutanoyl-CoA hydro-lyase, EC 4.2.1.-, 4.2.1.116, 4.2.1.17, 4.2.1.55
   H2O + crotonoyl-CoA(4-) <=> (S)-3-hydroxybutanoyl-CoA(4-)  (intracellular)
   Genes: BN45_100006 or BN45_100045 or BN45_10244 or BN45_10504 or BN45_10724 or BN45_10769 or BN45_10771 or BN45_110135 or BN45_20151 or BN45_20198 or BN45_20280 or BN45_30109 or BN45_30110 or BN45_30192 or BN45_30193 or BN45_30570 or BN45_50207 or BN45_50869 or BN45_51058 or BN45_60020 or BN45_70013

2. Benzoyl phosphate phosphohydrolase, EC 3.6.1.7
   H2O + Benzoyl phosphate <=> 2 H(+) + benzoate + phosphate  (intracellular)
   Genes: BN45_51333

3. Acylamide aminohydrolase, EC 3.5.1.13, 3.5.1.4, 3.5.5.1
   H2O + benzamide <=> NH4(+) + benzoate  (intracellular)
   Genes: BN45_30328 or BN45_50733 or BN45_51296 or BN45_60182

4. R07837, EC 1.14.13.-
   H2O + NADP(+) + Thiobenzamide S,S-dioxide <=> H(+) + dioxygen + NADPH + Thiobenzamide S-oxide  (intracellular)
   Genes: BN45_110228

5. R07836, EC 1.14.13.-
   H2O + NADP(+) + Thiobenzamide S-oxide <=> H(+) + Thiobenzamide + dioxygen + NADPH  (intracellular)
   Genes: BN45_110228